One subsystem of Salinibacter ruber DSM 13855 SEED model (ModelSEED/ProjectNotebooks), a genome-scale metabolic model of Salinibacter ruber DSM 13855: 7 reactions and 6 genes.

reaction | equation | compartment | EC | gene rule | PMID
beta-D-Glucose 6-phosphate ketol-isomerase | beta-D-Glucose 6-phosphate <=> D-fructose-6-phosphate | cytosol | 5.3.1.9 | peg.72 | -
D-Glucose-6-phosphate ketol-isomerase | D-glucose-6-phosphate <=> D-fructose-6-phosphate | cytosol | 5.3.1.9 | peg.72 | -
L-Glutamine:D-fructose-6-phosphate aminotransferase (hexose | L-Glutamine + D-fructose-6-phosphate <=> L-Glutamate + D-Glucosamine phosphate | cytosol | 2.6.1.16 | peg.1282 | -
D-Glucosamine-6-phosphate ketol-isomerase(deaminating) | H2O + D-Glucosamine phosphate => NH3 + D-fructose-6-phosphate | cytosol | 3.5.99.6 | peg.2389 | -
D-Glucose-6-phosphate:NADP+ 1-oxoreductase | NADP + D-glucose-6-phosphate <=> NADPH + H+ + 6-phospho-D-glucono-1-5-lactone | cytosol | 1.1.1.49 | peg.70 | -
6-Phospho-D-gluconate:NADP+ 2-oxidoreductase (decarboxylating) | NADP + 6-Phospho-D-gluconate => NADPH + CO2 + D-Ribulose5-phosphate | cytosol | 1.1.1.44 | peg.71 | -
D-Fructose-1,6-bisphosphate D-glyceraldehyde-3-phosphate-lyase | D-fructose-1,6-bisphosphate <=> Glycerone-phosphate + Glyceraldehyde3-phosphate | cytosol | 4.1.2.13 | peg.1801 | -

Genes: peg.72, peg.70, peg.71, peg.1801, peg.1282, peg.2389

Subsystem: Formaldehyde assimilation: Ribulose monophosphate pathway